1717.498 (emmamglass/PATHGENN): Chloroalkane and chloroalkene degradation
Organism: Corynebacterium diphtheriae
3 reactions and 6 genes.
The model file names no subsystems; reactions are grouped by the subsystem or pathway that their identifiers have in BiGG, VMH, KEGG or MetaCyc, so a group may be only a fragment of its pathway.
The model names genes by KEGG entries, such as malk:MalAC0309_0109. These are probably homologs, not this organism's own genes.

1. Formaldehyde dehydrogenase (rxn33272_c), EC 1.2.1.46
   NAD + Formaldehyde + H2O <=> NADH + Formate + 2 H+  (cytosol)
   Genes: malk:MalAC0309_0109

2. cis-3-Chloro-2-propene-1-ol:NAD+ oxidoreductase (rxn14089_c), EC 1.1.1.1
   cis-3-Chloro-2-propene-1-ol + NAD <=> cis-3-Chloroallyl aldehyde + NADH + H+  (cytosol)
   Genes: cde:CDHC02_2010 or nzo:SAMEA4504057_0298

3. Reduced Ferredoxin:Acetylene Oxidoreductase (Atp-Hydrolysing) (rxn06926_c), EC 1.18.6.1
   Ethyne + H2O + ATP + H+ + Reducedferredoxin <=> Ethylene + ADP + Phosphate + Oxidizedferredoxin  (cytosol)
   Genes: ccl:Clocl_2292 or mtw:CQW49_08730 or geo:Geob_2455